Transport, ABC system in an organism or community that the file does not name
Subsystem of GCF_051065075.1 (pascalaldo/bigg_models_data), a genome-scale metabolic model of an organism or community that the file does not name. It holds 8 reactions and 3 genes.
The model file names no subsystems; reactions are grouped by the subsystem or pathway that their identifiers have in BiGG, VMH, KEGG or MetaCyc, so a group may be only a fragment of its pathway.

reaction | equation | compartment | EC | gene rule | PMID
ALAGLUabcpp: L Alaninylglutamate  LalaLglu  transport via ABC system  periplasm | L-alanine-L-glutamate [periplasm] + ATP [cytosol] + H2O [cytosol] => L-alanine-L-glutamate [cytosol] + ADP [cytosol] + H+ [cytosol] + Phosphate [cytosol] | several | - | CLOINNGCF_051065075_08160 or (CLOINNGCF_051065075_08155 and CLOINNGCF_051065075_08160) | -
BALAALAabcpp: Beta alanyl L alanine transport via ABC system  periplasm | ATP [cytosol] + Beta alanylL alanine [periplasm] + H2O [cytosol] => ADP [cytosol] + Beta alanylL alanine [cytosol] + H+ [cytosol] + Phosphate [cytosol] | several | - | CLOINNGCF_051065075_08160 or (CLOINNGCF_051065075_08155 and CLOINNGCF_051065075_08160) | -
BALABALAabcpp: Beta alanyl beta alanine transport via ABC system  periplasm | ATP [cytosol] + Beta alanyl beta alanine [periplasm] + H2O [cytosol] => ADP [cytosol] + Beta alanyl beta alanine [cytosol] + H+ [cytosol] + Phosphate [cytosol] | several | - | CLOINNGCF_051065075_08160 or (CLOINNGCF_051065075_08155 and CLOINNGCF_051065075_08160) | -
BALAGLYabcpp: Beta alanyl L glycine transport via ABC system  periplasm | ATP [cytosol] + Beta alanylL glycine [periplasm] + H2O [cytosol] => ADP [cytosol] + Beta alanylL glycine [cytosol] + H+ [cytosol] + Phosphate [cytosol] | several | - | CLOINNGCF_051065075_08160 or (CLOINNGCF_051065075_08155 and CLOINNGCF_051065075_08160) | -
BALALEUabcpp: Beta alanyl L leucine transport via ABC system  periplasm | ATP [cytosol] + Beta alanylL leucine [periplasm] + H2O [cytosol] => ADP [cytosol] + Beta alanylL leucine [cytosol] + H+ [cytosol] + Phosphate [cytosol] | several | - | CLOINNGCF_051065075_08160 or (CLOINNGCF_051065075_08155 and CLOINNGCF_051065075_08160) | -
BLAMDabcpp: Beta alanyl L alanine transport via ABC system  periplasm | ATP [cytosol] + Beta Alaninamide [periplasm] + H2O [cytosol] => ADP [cytosol] + Beta Alaninamide [cytosol] + H+ [cytosol] + Phosphate [cytosol] | several | - | CLOINNGCF_051065075_08160 or (CLOINNGCF_051065075_08155 and CLOINNGCF_051065075_08160) | -
CARNabcpp: Carnosine transport via ABC system  periplasm | ATP [cytosol] + L-Carnosine [periplasm] + H2O [cytosol] => ADP [cytosol] + L-Carnosine [cytosol] + H+ [cytosol] + Phosphate [cytosol] | several | - | CLOINNGCF_051065075_08160 or (CLOINNGCF_051065075_08155 and CLOINNGCF_051065075_08160) | -
UREAabcpp: Urea transport via ABC system (periplasm) | ATP [cytosol] + H2O [cytosol] + Urea [periplasm] => ADP [cytosol] + H+ [cytosol] + Phosphate [cytosol] + Urea [cytosol] | several | - | CLOINNGCF_051065075_22585 | -

Genes: CLOINNGCF_051065075_08160, CLOINNGCF_051065075_08155, CLOINNGCF_051065075_22585